One subsystem of SRR9205696.asm1 (Gibbons-Lab/2021_microbiome_course_data), a genome-scale metabolic model of an organism or community that the file does not name: 23 reactions and 26 genes.
The model file names no subsystems; reactions are grouped by the subsystem or pathway that their identifiers have in BiGG, VMH, KEGG or MetaCyc, so a group may be only a fragment of its pathway.

1. Calcium transport via ABC system, EC 3.6.3.8
   ATP [cytosol] + Calcium [extracellular space] + H2O [cytosol] → ADP [cytosol] + Calcium [cytosol] + H+ [cytosol] + Phosphate [cytosol]
   Genes: k141_35_214

2. Cytochrome oxidase bd (ubiquinol-8: 2 protons)
   2 H+ [cytosol] + 0.5 O2 [cytosol] + Ubiquinol-8 [cytosol] → H2O [cytosol] + 2 H+ [extracellular space] + Ubiquinone-8 [cytosol]
   Genes: k141_20_70 or k141_35_145

3. Cytochrome oxidase bd (ubiquinol-8: 2 protons) (periplasm)
   2 H+ [cytosol] + 0.5 O2 [cytosol] + Ubiquinol-8 [cytosol] → H2O [cytosol] + 2 H+ [periplasm] + Ubiquinone-8 [cytosol]
   Genes: k141_35_145 or (k141_35_145 and k141_35_146)

4. Glycerol-3-phosphate dehydrogenase (ubiquinone-8)
   Glycerol 3-phosphate + Ubiquinone-8 → Dihydroxyacetone phosphate + Ubiquinol-8  (cytosol)
   Genes: k141_47_119

5. Hydrogenase (ubiquinone-8: 2 protons) (periplasm)
   Hydrogen [cytosol] + 2 H+ [cytosol] + Ubiquinone-8 [cytosol] → 2 H+ [periplasm] + Ubiquinol-8 [cytosol]
   Genes: k141_14_457

6. L-Lactate dehydrogenase (ubiquinone), EC 1.1.2.3
   L-Lactate + Ubiquinone-8 → Pyruvate + Ubiquinol-8  (cytosol)
   Genes: k141_18_5 and k141_18_6

7. NADH dehydrogenase (ubiquinone-8 & 3 protons) (periplasm), EC 1.6.5.3
   4 H+ [cytosol] + Nicotinamide adenine dinucleotide - reduced [cytosol] + Ubiquinone-8 [cytosol] → 3 H+ [periplasm] + Nicotinamide adenine dinucleotide [cytosol] + Ubiquinol-8 [cytosol]
   Genes: (k141_14_456 and k141_14_457 and k141_14_459 and k141_14_462 and k141_14_463 and k141_14_465) or (k141_14_456 and k141_14_457 and k141_14_458 and k141_14_459 and k141_14_461 and k141_14_462 and k141_14_463) or (k141_14_456 and k141_14_457 and k141_14_458 and k141_14_459 and k141_14_461 and k141_14_462 and k141_14_463 and k141_14_465)

8. NADH dehydrogenase (ubiquinone-8 )
   H+ + Nicotinamide adenine dinucleotide - reduced + Ubiquinone-8 → Nicotinamide adenine dinucleotide + Ubiquinol-8  (cytosol)
   Genes: k141_14_465 or (k141_14_457 and k141_14_458 and k141_14_459 and k141_14_461 and k141_14_462 and k141_14_463 and k141_14_464)

9. NAD transhydrogenase, EC 1.6.1.1, 1.6.1.2, 1.6.1.3
   Nicotinamide adenine dinucleotide + Nicotinamide adenine dinucleotide phosphate - reduced → Nicotinamide adenine dinucleotide - reduced + Nicotinamide adenine dinucleotide phosphate  (cytosol)
   Genes: k141_58_228

10. Quinol monooxygenase (Ubiquinol-8)
   2 O2 + Ubiquinol-8 → 2 H+ + 2 Superoxide anion + Ubiquinone-8  (cytosol)

11. Succinate dehyrdogenase
   Flavin adenine dinucleotide reduced + Ubiquinone-8 → Flavin adenine dinucleotide oxidized + Ubiquinol-8  (cytosol)
   Genes: k141_63_113

12. Succinate dehydrogenase (irreversible)
   Ubiquinone-8 + Succinate → Fumarate + Ubiquinol-8  (cytosol)
   Genes: k141_14_375 or (k141_14_375 and k141_35_106)

13. NAD(P) transhydrogenase (periplasm), EC 1.6.1.1
   2 H+ [periplasm] + Nicotinamide adenine dinucleotide - reduced [cytosol] + Nicotinamide adenine dinucleotide phosphate [cytosol] → 2 H+ [cytosol] + Nicotinamide adenine dinucleotide [cytosol] + Nicotinamide adenine dinucleotide phosphate - reduced [cytosol]
   Genes: k141_58_228

14. Thioredoxin reductase (NADPH), EC 1.6.4.5, 1.8.1.9
   H+ + Nicotinamide adenine dinucleotide phosphate - reduced + Oxidized thioredoxin → Nicotinamide adenine dinucleotide phosphate + Reduced thioredoxin  (cytosol)
   Genes: k141_14_120 or k141_14_336 or k141_58_36 or k141_63_71 or (k141_14_336 and k141_58_36)

15. Cytochrome oxidase bd (menaquinol-8: 2 protons) (periplasm)
   2 H+ [cytosol] + Menaquinol 8 [cytosol] + 0.5 O2 [cytosol] → H2O [cytosol] + 2 H+ [periplasm] + Menaquinone 8 [cytosol]
   Genes: (k141_35_145 and k141_35_146) or (k141_35_145 and k141_35_146 and k141_47_35)

16. Glycerol-3-phosphate dehydrogenase (menaquinone-8)
   Glycerol 3-phosphate + Menaquinone 8 → Dihydroxyacetone phosphate + Menaquinol 8  (cytosol)
   Genes: k141_47_119

17. L-Lactate dehydrogenase (menaquinone), EC 1.1.2.3
   L-Lactate + Menaquinone 8 → Menaquinol 8 + Pyruvate  (cytosol)
   Genes: k141_18_5 and k141_18_6

18. NADH dehydrogenase (menaquinone-8 & 0 protons)
   H+ + Menaquinone 8 + Nicotinamide adenine dinucleotide - reduced → Menaquinol 8 + Nicotinamide adenine dinucleotide  (cytosol)
   Genes: (k141_14_456 and k141_14_457 and k141_14_458 and k141_14_459 and k141_14_463) or (k141_14_457 and k141_14_458 and k141_14_459 and k141_14_461 and k141_14_462 and k141_14_463 and k141_14_464)

19. NADH dehydrogenase (menaquinone-8 & 3 protons) (periplasm), EC 1.6.5.3
   4 H+ [cytosol] + Menaquinone 8 [cytosol] + Nicotinamide adenine dinucleotide - reduced [cytosol] → 3 H+ [periplasm] + Menaquinol 8 [cytosol] + Nicotinamide adenine dinucleotide [cytosol]
   Genes: (k141_14_456 and k141_14_457 and k141_14_458 and k141_14_459 and k141_14_461 and k141_14_462 and k141_14_463) or (k141_14_456 and k141_14_457 and k141_14_458 and k141_14_459 and k141_14_461 and k141_14_462 and k141_14_463 and k141_14_465)

20. NADPH Quinone Reductase (Menaquinone-8)
   H+ + Menaquinone 8 + Nicotinamide adenine dinucleotide phosphate - reduced → Menaquinol 8 + Nicotinamide adenine dinucleotide phosphate  (cytosol)
   Genes: k141_14_473

21. NADH dehydrogenase (demethylmenaquinone-8 & 3 protons) (periplasm), EC 1.6.5.3
   2-Demethylmenaquinone 8 [cytosol] + 4 H+ [cytosol] + Nicotinamide adenine dinucleotide - reduced [cytosol] → 2-Demethylmenaquinol 8 [cytosol] + 3 H+ [periplasm] + Nicotinamide adenine dinucleotide [cytosol]
   Genes: (k141_14_456 and k141_14_457 and k141_14_458 and k141_14_459 and k141_14_461 and k141_14_462 and k141_14_463) or (k141_14_456 and k141_14_457 and k141_14_458 and k141_14_459 and k141_14_461 and k141_14_462 and k141_14_463 and k141_14_465)

22. Tetrathionate Dehydrogenase Demethylmenaquinol 8 periplasm
   2-Demethylmenaquinol 8 [cytosol] + Tetrathionate [periplasm] → 2-Demethylmenaquinone 8 [cytosol] + 2 H+ [periplasm] + 2 Thiosulfate [periplasm]

23. NADH dehydrogenase (demethylmenaquinone-8 & 0 protons)
   2-Demethylmenaquinone 8 + H+ + Nicotinamide adenine dinucleotide - reduced → 2-Demethylmenaquinol 8 + Nicotinamide adenine dinucleotide  (cytosol)
   Genes: (k141_14_456 and k141_14_457 and k141_14_458 and k141_14_459 and k141_14_463) or (k141_14_457 and k141_14_458 and k141_14_459 and k141_14_461 and k141_14_462 and k141_14_463 and k141_14_464)

Genes: k141_35_214, k141_20_70, k141_35_145, k141_35_146, k141_47_35, k141_47_119, k141_14_457, k141_18_5, k141_18_6, k141_14_456, k141_14_458, k141_14_459, k141_14_463, k141_14_461, k141_14_462, k141_14_464, k141_14_465, k141_14_473, k141_58_228, k141_63_113, k141_14_375, k141_35_106, k141_14_120, k141_14_336, k141_58_36, k141_63_71

Subsystem: Oxidative Phosphorylation